Pertussis - Burkholderia cepacia ATCC 25416
KEGG pathway bcep05133
Organism: Burkholderia cepacia ATCC 25416 (Prokaryotes > Bacteria > Betaproteobacteria > Burkholderia)
The steps and any description are KEGG's general ones. This genome's genes are matched to them by orthology.
Class: Human Diseases > Infectious disease: bacterial

Interactions and regulation (reference wiring, genes placed by orthology):
  Key: -> activation, -| inhibition, => induced expression, =| repressed expression, --- binding, -+- dissociation, ..> indirect effect, -/- lost interaction, ... state change.
  APZ15_12700 [fimA] group (APZ15_12700 [fimA], APZ15_24735 [fimA], APZ15_24750 [fimA], APZ15_26175 [fimA], APZ15_26195 [fimA], APZ15_26210 [fimA]) is linked to Heparin (relation type not given)
  APZ15_24620 [fhaB]/APZ15_30610 [fhaB] is linked to Glycolipid (relation type not given)

Genes:
  APZ15_12700: fimbrial protein [K07345]
  APZ15_24735: fimbrial protein [K07345]
  APZ15_24750: pilus assembly protein [K07345]
  APZ15_26175: fimbrial protein [K07345]
  APZ15_26195: fimbrial protein [K07345]
  APZ15_26210: fimbrial protein [K07345]
  APZ15_09970: fimbrial protein [K07347]
  APZ15_24745: fimbrial assembly protein [K07347]
  APZ15_26185: fimbrial protein [K07347]
  APZ15_26200: fimbrial protein [K07347]
  APZ15_18085: hypothetical protein [K12340]
  APZ15_29400: RND transporter [K12340]
  APZ15_24620: cell surface protein [K15125]
  APZ15_30610: filamentous hemagglutinin [K15125]
